Purine catabolism in Alistipes shahii WAL 8301
Subsystem of AGORA 1.03 Alistipes shahii WAL 8301, a genome-scale metabolic model of Alistipes shahii WAL 8301. It holds 8 reactions and 5 genes.

reaction | equation | compartment | EC | gene rule | PMID
ADNUC: adenosine hydrolase | Adenosine + H2O => Adenine + D-ribose | cytosol | 3.2.2.1, 3.2.2.7, 3.2.2.8 | g.3099.peg.819 | -
PUNP2: Purine-Nucleoside Phosphorylase (Deoxyadenosine) | 2-deoxyadenosine + phosphate <=> 2-Deoxy-D-ribose 1-phosphate + Adenine | cytosol | 2.4.2.1 | g.3099.peg.1438 or g.3099.peg.2760 | -
PUNP4: Purine-Nucleoside Phosphorylase (Deoxyguanosine) | Deoxyguanosine + phosphate <=> 2-Deoxy-D-ribose 1-phosphate + Guanine | cytosol | 2.4.2.1, 2.4.2.4 | g.3099.peg.1438 or g.3099.peg.2760 | -
PUNP6: Purine-Nucleoside Phosphorylase (Deoxyinosine) | Deoxyinosine + phosphate <=> 2-Deoxy-D-ribose 1-phosphate + Hypoxanthine | cytosol | 2.4.2.1, 2.4.2.4 | g.3099.peg.2760 or g.3099.peg.1438 | -
PUNP5: Purine-Nucleoside Phosphorylase (Inosine) | Inosine + phosphate <=> Hypoxanthine + alpha-D-Ribose 1-phosphate | cytosol | 2.4.2.1, 2.4.2.15 | g.3099.peg.2760 or g.3099.peg.1438 | -
PUNP3: Purine-Nucleoside Phosphorylase (Guanosine) | Guanosine + phosphate <=> Guanine + alpha-D-Ribose 1-phosphate | cytosol | 2.4.2.1, 2.4.2.15 | g.3099.peg.2760 or g.3099.peg.1438 | -
NTD11: 5-Nucleotidase (IMP) | H2O + IMP => Inosine + phosphate | cytosol | 3.1.3.5, 3.1.3.99 | g.3099.peg.2819 | -
XPPTr: Xanthine phosphoribosyltransferase, reversible | Diphosphate + Xanthosine 5-phosphate <=> 5-Phospho-alpha-D-ribose 1-diphosphate + Xanthine | cytosol | - | g.3099.peg.2302 | -

Genes: g.3099.peg.819, g.3099.peg.2819, g.3099.peg.1438, g.3099.peg.2760, g.3099.peg.2302